# Cardiolipin Biosynthesis CL(i-16:0/17:0/19:0/21:0) (SMP0692153)

Organism: Rattus norvegicus
Category: Metabolite Pathway / Metabolic
Propagated by homology from SMP0237855

## Summary
Cardiolipin (CL) is an important component of the inner mitochondrial membrane where it constitutes about 20% of the total lipid composition. It is essential for the optimal function of numerous enzymes that are involved in mitochondrial energy metabolism (Wikipedia). Cardiolipin biosynthesis occurs mainly in the mitochondria, but there also exists an alternative synthesis route for CDP-diacylglycerol that takes place in the endoplasmic reticulum. This second route may supplement this pathway. All membrane-localized enzymes are coloured dark green in the image. First, dihydroxyacetone phosphate (or glycerone phosphate) from glycolysis is used by the cytosolic enzyme glycerol-3-phosphate dehydrogenase [NAD(+)] to synthesize sn-glycerol 3-phosphate. Second, the mitochondrial outer membrane enzyme glycerol-3-phosphate acyltransferase esterifies an acyl-group to the sn-1 position of sn-glycerol 3-phosphate to form 1-acyl-sn-glycerol 3-phosphate (lysophosphatidic acid or LPA). Third, the enzyme 1-acyl-sn-glycerol-3-phosphate acyltransferase converts LPA into phosphatidic acid (PA or 1,2-diacyl-sn-glycerol 3-phosphate) by esterifying an acyl-group to the sn-2 position of the glycerol backbone. PA is then transferred to the inner mitochondrial membrane to continue cardiolipin synthesis. Fourth, magnesium-dependent phosphatidate cytidylyltransferase catalyzes the conversion of PA into CDP-diacylglycerol. Fifth, CDP-diacylglycerol--glycerol-3-phosphate 3-phosphatidyltransferase synthesizes phosphatidylglycerophosphate (PGP). Sixth, phosphatidylglycerophosphatase and protein-tyrosine phosphatase dephosphorylates PGP to form phosphatidylglycerol (PG). Last, cardiolipin synthase catalyzes the synthesis of cardiolipin by transferring a phosphatidyl group from a second CDP-diacylglycerol to PG. It requires a divalent metal cation cofactor.

## References
PMID 15057822, PMID 22673903, PMID 15489334, PMID 15632090